Streptomycin biosynthesis in an organism or community that the file does not name
Subsystem of bin26.mdl (vicru93/Community-scale-metabolic-modelling-in-AD), a genome-scale metabolic model of an organism or community that the file does not name. It holds 6 reactions and 27 genes.
The model file names no subsystems; reactions are grouped by the subsystem or pathway that their identifiers have in BiGG, VMH, KEGG or MetaCyc, so a group may be only a fragment of its pathway.

1. myo-Inositol:NAD+ 2-oxidoreductase, EC 1.1.1.18
   NAD + L-Inositol <=> NADH + H+ + 2-Inosose  (cytosol)
   Genes: (bin26.fa_assembly.RAST.CDS.3081_mRNA and bin26.fa_assembly.RAST.CDS.446_mRNA and bin26.fa_assembly.RAST.CDS.296 and bin26.fa_assembly.RAST.CDS.380_mRNA and bin26.fa_assembly.RAST.CDS.296_mRNA and bin26.fa_assembly.RAST.CDS.651_mRNA and bin26.fa_assembly.RAST.CDS.2906_mRNA and bin26.fa_assembly.RAST.CDS.3081 and bin26.fa_assembly.RAST.CDS.446 and bin26.fa_assembly.RAST.CDS.380 and bin26.fa_assembly.RAST.CDS.651 and bin26.fa_assembly.RAST.CDS.2906 and bin26.fa_assembly.RAST.CDS.1197 and bin26.fa_assembly.RAST.CDS.1197_mRNA) or bin26.fa_assembly.RAST.CDS.3255

2. dTTP:alpha-D-glucose-1-phosphate thymidylyltransferase, EC 2.7.7.24
   Glucose-1-phosphate + TTP => PPi + dTDPglucose  (cytosol)
   Genes: bin26.fa_assembly.RAST.CDS.3537 and bin26.fa_assembly.RAST.CDS.3537_mRNA and bin26.fa_assembly.RAST.CDS.2848_mRNA and bin26.fa_assembly.RAST.CDS.2848

3. dTDPglucose 4,6-hydro-lyase, EC 4.2.1.46
   dTDPglucose => H2O + dTDP-4-oxo-6-deoxy-D-glucose  (cytosol)
   Genes: bin26.fa_assembly.RAST.CDS.2860 and bin26.fa_assembly.RAST.CDS.2860_mRNA

4. dTDP-4-dehydro-6-deoxy-D-glucose 3,5-epimerase, EC 5.1.3.13
   dTDP-4-oxo-6-deoxy-D-glucose <=> dTDP-4-oxo-L-rhamnose  (cytosol)
   Genes: bin26.fa_assembly.RAST.CDS.2748 and bin26.fa_assembly.RAST.CDS.2748_mRNA

5. dTDP-6-deoxy-L-mannose:NADP+ 4-oxidoreductase, EC 1.1.1.133
   NADP + dTDP-rhamnose <=> NADPH + H+ + dTDP-4-oxo-L-rhamnose  (cytosol)
   Genes: bin26.fa_assembly.RAST.CDS.1685 and bin26.fa_assembly.RAST.CDS.1685_mRNA

6. ATP:D-glucose 6-phosphotransferase, EC 2.7.1.1, 2.7.1.2
   ATP + D-Glucose <=> ADP + H+ + D-glucose-6-phosphate  (cytosol)
   Genes: bin26.fa_assembly.RAST.CDS.577 and bin26.fa_assembly.RAST.CDS.577_mRNA